A KEGG organism pathway
Organism: Capnocytophaga haemolytica (Prokaryotes > Bacteria > Bacteroidota > Capnocytophaga)
Derived from the reference map by orthology, which does not show that the pathway is active here.

Reaction sequence 1:
Step 1: Glycerone phosphate <=> D-Glyceraldehyde 3-phosphate. D-Glyceraldehyde 3-phosphate <=> Glycerone phosphate (R01015, EC 5.3.1.1). Catalysed by triosephosphate isomerase (TIM): AXF12_08370.
Step 2: D-Glyceraldehyde 3-phosphate <=> 3-Phospho-D-glyceroyl phosphate. D-Glyceraldehyde 3-phosphate + Orthophosphate + NAD+ <=> 3-Phospho-D-glyceroyl phosphate + NADH + H+ (R01061, EC 1.2.1.12). Catalysed by glyceraldehyde 3-phosphate dehydrogenase (phosphorylating): AXF12_05450.
Step 3: 3-Phospho-D-glyceroyl phosphate <=> 3-Phospho-D-glycerate. ATP + 3-Phospho-D-glycerate <=> ADP + 3-Phospho-D-glyceroyl phosphate (R01512, EC 2.7.2.3). Catalysed by phosphoglycerate kinase: pgk (AXF12_00605).
Step 4: 3-Phospho-D-glycerate <=> 2-Phospho-D-glycerate. 2-Phospho-D-glycerate <=> 3-Phospho-D-glycerate (R01518, EC 5.4.2.11). Catalysed by 2,3-bisphosphoglycerate-dependent phosphoglycerate mutase: gpmA (AXF12_08010).
Step 5: 2-Phospho-D-glycerate <=> Phosphoenolpyruvate. 2-Phospho-D-glycerate <=> Phosphoenolpyruvate + H2O (R00658, EC 4.2.1.11). Catalysed by enolase 1/2/3: eno (AXF12_04950).
Step 6: Phosphoenolpyruvate => Pyruvate. ATP + Pyruvate <=> ADP + Phosphoenolpyruvate (R00200, EC 2.7.1.40). Catalysed by pyruvate kinase: AXF12_01890.

Reaction sequence 2:
Step 1: L-Aspartate => 4-Phospho-L-aspartate. ATP + L-Aspartate <=> ADP + 4-Phospho-L-aspartate (R00480, EC 2.7.2.4). Catalysed by aspartate kinase: AXF12_04670; bifunctional aspartokinase / homoserine dehydrogenase 1: AXF12_04445, AXF12_07095.
Step 2: 4-Phospho-L-aspartate => L-Aspartate 4-semialdehyde. L-Aspartate 4-semialdehyde + Orthophosphate + NADP+ <=> 4-Phospho-L-aspartate + NADPH + H+ (R02291, EC 1.2.1.11). Catalysed by aspartate-semialdehyde dehydrogenase: AXF12_08530.
Step 3: L-Aspartate 4-semialdehyde => L-Homoserine. L-Homoserine + NAD+ <=> L-Aspartate 4-semialdehyde + NADH + H+ (R01773, EC 1.1.1.3). Catalysed by bifunctional aspartokinase / homoserine dehydrogenase 1: AXF12_04445, AXF12_07095. Alternatively: L-Homoserine + NADP+ <=> L-Aspartate 4-semialdehyde + NADPH + H+ (R01775, EC 1.1.1.3). Catalysed by bifunctional aspartokinase / homoserine dehydrogenase 1: AXF12_04445, AXF12_07095.
Step 4: L-Homoserine => O-Phospho-L-homoserine. ATP + L-Homoserine <=> ADP + O-Phospho-L-homoserine (R01771, EC 2.7.1.39). Catalysed by homoserine kinase: AXF12_08550.
Step 5: O-Phospho-L-homoserine => L-Threonine. O-Phospho-L-homoserine + H2O <=> L-Threonine + Orthophosphate (R01466, EC 4.2.3.1). Catalysed by threonine synthase: AXF12_05225.

Reaction sequence 3:
Step 1: D-Fructose 6-phosphate + D-Glyceraldehyde 3-phosphate <=> D-Erythrose 4-phosphate + D-Xylulose 5-phosphate (R01067, EC 2.2.1.1). Catalysed by transketolase: AXF12_08290, AXF12_09305.
Step 2: D-Erythrose 4-phosphate + D-Fructose 6-phosphate <=> Sedoheptulose 7-phosphate + D-Glyceraldehyde 3-phosphate. Sedoheptulose 7-phosphate + D-Glyceraldehyde 3-phosphate <=> D-Erythrose 4-phosphate + D-Fructose 6-phosphate (R08575, EC 2.2.1.2). Catalysed by transaldolase: AXF12_00125.
Step 3: Sedoheptulose 7-phosphate + D-Glyceraldehyde 3-phosphate <=> D-Ribose 5-phosphate + D-Xylulose 5-phosphate (R01641, EC 2.2.1.1). Catalysed by transketolase: AXF12_08290, AXF12_09305.
Step 4: D-Xylulose 5-phosphate <=> D-Ribulose 5-phosphate. D-Ribulose 5-phosphate <=> D-Xylulose 5-phosphate (R01529, EC 5.1.3.1). Catalysed by ribulose-phosphate 3-epimerase: AXF12_09910.
Step 5: D-Ribulose 5-phosphate <=> D-Ribose 5-phosphate. D-Ribose 5-phosphate <=> D-Ribulose 5-phosphate (R01056, EC 5.3.1.6). Catalysed by ribose 5-phosphate isomerase B: AXF12_02295.

Reaction sequence 4:
Step 1: Oxaloacetate + Acetyl-CoA => Citrate. Citrate + CoA <=> Acetyl-CoA + H2O + Oxaloacetate (R00351, EC 2.3.3.1). Catalysed by citrate synthase: gltA (AXF12_10405).
Step 2: Citrate => Isocitrate. Citrate <=> cis-Aconitate + H2O (R01325, EC 4.2.1.3). Catalysed by aconitate hydratase: AXF12_02850. Then: Isocitrate <=> cis-Aconitate + H2O (R01900, EC 4.2.1.3). Catalysed by aconitate hydratase: AXF12_02850. Alternatively: Citrate <=> Isocitrate (R01324, EC 4.2.1.3). Catalysed by aconitate hydratase: AXF12_02850.
Step 3: Isocitrate => 2-Oxoglutarate. Isocitrate + NADP+ <=> Oxalosuccinate + NADPH + H+ (R01899, EC 1.1.1.42). Catalysed by isocitrate dehydrogenase: AXF12_04775. Then: Oxalosuccinate <=> 2-Oxoglutarate + CO2 (R00268, EC 1.1.1.42). Catalysed by isocitrate dehydrogenase: AXF12_04775. Alternatively: Isocitrate + NADP+ <=> 2-Oxoglutarate + CO2 + NADPH + H+ (R00267, EC 1.1.1.42). Catalysed by isocitrate dehydrogenase: AXF12_04775.

Reaction sequence 5:
Step 1: L-Serine => O-Acetyl-L-serine. L-Serine + Acetyl-CoA <=> O-Acetyl-L-serine + CoA (R00586, EC 2.3.1.30). Catalysed by serine O-acetyltransferase: AXF12_07225.
Step 2: O-Acetyl-L-serine + Hydrogen sulfide => L-Cysteine. O-Acetyl-L-serine + Hydrogen sulfide <=> L-Cysteine + Acetate (R00897, EC 2.5.1.47). Catalysed by cysteine synthase: AXF12_07220.

Reaction sequence 6 (genes listed for only part of it):
Step 1: L-Aspartate => 4-Phospho-L-aspartate. Reaction R00480 (AXF12_04670, AXF12_04445, AXF12_07095), as in step 1 of reaction sequence 2.
Step 2: 4-Phospho-L-aspartate => L-Aspartate 4-semialdehyde. Reaction R02291 (AXF12_08530), as in step 2 of reaction sequence 2.
Step 3: L-Aspartate 4-semialdehyde => (2S,4S)-4-Hydroxy-2,3,4,5-tetrahydrodipicolinate. L-Aspartate 4-semialdehyde + Pyruvate <=> (2S,4S)-4-Hydroxy-2,3,4,5-tetrahydrodipicolinate + H2O (R10147, EC 4.3.3.7). Catalysed by 4-hydroxy-tetrahydrodipicolinate synthase: AXF12_08940.
Step 4: (2S,4S)-4-Hydroxy-2,3,4,5-tetrahydrodipicolinate => 2,3,4,5-Tetrahydrodipicolinate. 2,3,4,5-Tetrahydrodipicolinate + NAD+ + H2O <=> (2S,4S)-4-Hydroxy-2,3,4,5-tetrahydrodipicolinate + NADH + H+ (R04198, EC 1.17.1.8). Catalysed by 4-hydroxy-tetrahydrodipicolinate reductase: AXF12_09225. Alternatively: 2,3,4,5-Tetrahydrodipicolinate + NADP+ + H2O <=> (2S,4S)-4-Hydroxy-2,3,4,5-tetrahydrodipicolinate + NADPH + H+ (R04199, EC 1.17.1.8). Catalysed by 4-hydroxy-tetrahydrodipicolinate reductase: AXF12_09225.
Step 5: 2,3,4,5-Tetrahydrodipicolinate => N-Succinyl-2-L-amino-6-oxoheptanedioate. Succinyl-CoA + 2,3,4,5-Tetrahydrodipicolinate + H2O <=> CoA + N-Succinyl-2-L-amino-6-oxoheptanedioate (R04365, EC 2.3.1.117). Catalysed by 2,3,4,5-tetrahydropyridine-2,6-dicarboxylate N-succinyltransferase: AXF12_11820.
Step 6: N-Succinyl-2-L-amino-6-oxoheptanedioate => N-Succinyl-LL-2,6-diaminoheptanedioate. N-Succinyl-LL-2,6-diaminoheptanedioate + 2-Oxoglutarate <=> N-Succinyl-2-L-amino-6-oxoheptanedioate + L-Glutamate (R04475, EC 2.6.1.17). Catalysed by acetylornithine/N-succinyldiaminopimelate aminotransferase: AXF12_03260.
Step 7: N-Succinyl-LL-2,6-diaminoheptanedioate => LL-2,6-Diaminoheptanedioate. Reaction R02734. No gene is listed for this step.
Step 8: LL-2,6-Diaminoheptanedioate <=> meso-2,6-Diaminoheptanedioate (R02735, EC 5.1.1.7). Catalysed by diaminopimelate epimerase: AXF12_05595.
Step 9: meso-2,6-Diaminoheptanedioate => L-Lysine. meso-2,6-Diaminoheptanedioate <=> L-Lysine + CO2 (R00451, EC 4.1.1.20). Catalysed by diaminopimelate decarboxylase: AXF12_08480.

Reaction sequence 7 (genes listed for only part of it):
Step 1: L-Aspartate => 4-Phospho-L-aspartate. Reaction R00480 (AXF12_04670, AXF12_04445, AXF12_07095), as in step 1 of reaction sequence 2.
Step 2: 4-Phospho-L-aspartate => L-Aspartate 4-semialdehyde. Reaction R02291 (AXF12_08530), as in step 2 of reaction sequence 2.
Step 3: L-Aspartate 4-semialdehyde => L-Homoserine. Reaction R01773 (AXF12_04445, AXF12_07095), as in step 3 of reaction sequence 2. Alternatively: Reaction R01775 (AXF12_04445, AXF12_07095), as in step 3 of reaction sequence 2.
Step 4: L-Homoserine => O-Succinyl-L-homoserine. Succinyl-CoA + L-Homoserine <=> CoA + O-Succinyl-L-homoserine (R01777, EC 2.3.1.46). Catalysed by homoserine O-acetyltransferase/O-succinyltransferase: AXF12_04440.
Step 5: O-Succinyl-L-homoserine => L-Cystathionine. Reaction R03260. No gene is listed for this step.
Step 6: From the product of step 3: L-Homoserine => O-Phospho-L-homoserine. Reaction R01771 (AXF12_08550), as in step 4 of reaction sequence 2.
Step 7: O-Phospho-L-homoserine => L-Cystathionine. Reaction R13363. No gene is listed for this step.
Step 8: L-Cystathionine => L-Homocysteine. L-Cystathionine + H2O <=> L-Homocysteine + Ammonia + Pyruvate (R01286, EC 4.4.1.13). Catalysed by cysteine-S-conjugate beta-lyase: AXF12_04455; cysteine-S-conjugate beta-lyase: AXF12_05000.
Step 9: L-Homocysteine => L-Methionine. 5-Methyltetrahydropteroyltri-L-glutamate + L-Homocysteine <=> Tetrahydropteroyltri-L-glutamate + L-Methionine (R04405, EC 2.1.1.14). Catalysed by 5-methyltetrahydropteroyltriglutamate--homocysteine methyltransferase: AXF12_04460.

Reaction sequence 8 (genes listed for only part of it):
Step 1: Phosphoenolpyruvate + D-Erythrose 4-phosphate => 2-Dehydro-3-deoxy-D-arabino-heptonate 7-phosphate. Reaction R01826. No gene is listed for this step.
Step 2: 2-Dehydro-3-deoxy-D-arabino-heptonate 7-phosphate => 3-Dehydroquinate. 2-Dehydro-3-deoxy-D-arabino-heptonate 7-phosphate <=> 3-Dehydroquinate + Orthophosphate (R03083, EC 4.2.3.4). Catalysed by 3-dehydroquinate synthase: AXF12_04760.
Step 3: 3-Dehydroquinate => 3-Dehydroshikimate. 3-Dehydroquinate <=> 3-Dehydroshikimate + H2O (R03084, EC 4.2.1.10). Catalysed by 3-dehydroquinate dehydratase II: AXF12_05050.
Step 4: 3-Dehydroshikimate => Shikimate. Reaction R02413. No gene is listed for this step.
Step 5: Shikimate => Shikimate 3-phosphate. ATP + Shikimate <=> ADP + Shikimate 3-phosphate (R02412, EC 2.7.1.71). Catalysed by shikimate kinase: AXF12_06340.
Step 6: Shikimate 3-phosphate => 5-O-(1-Carboxyvinyl)-3-phosphoshikimate. Phosphoenolpyruvate + Shikimate 3-phosphate <=> Orthophosphate + 5-O-(1-Carboxyvinyl)-3-phosphoshikimate (R03460, EC 2.5.1.19). Catalysed by 3-phosphoshikimate 1-carboxyvinyltransferase: AXF12_04160.
Step 7: 5-O-(1-Carboxyvinyl)-3-phosphoshikimate => Chorismate. 5-O-(1-Carboxyvinyl)-3-phosphoshikimate <=> Chorismate + Orthophosphate (R01714, EC 4.2.3.5). Catalysed by chorismate synthase: AXF12_09285.

Reaction sequence 9:
Step 1: Chorismate <=> Prephenate (R01715, EC 5.4.99.5). Catalysed by chorismate mutase: AXF12_09950.
Step 2: Prephenate => 3-(4-Hydroxyphenyl)pyruvate. Prephenate + NAD+ <=> 3-(4-Hydroxyphenyl)pyruvate + CO2 + NADH + H+ (R01728, EC 1.3.1.12). Catalysed by prephenate dehydrogenase: AXF12_09925.
Step 3: 3-(4-Hydroxyphenyl)pyruvate => L-Tyrosine. L-Tyrosine + 2-Oxoglutarate <=> 3-(4-Hydroxyphenyl)pyruvate + L-Glutamate (R00734, EC 2.6.1.1). Catalysed by aspartate aminotransferase: AXF12_06075, AXF12_08020, AXF12_08285.

Reaction sequence 10 (genes listed for only part of it):
Step 1: L-Methionine => S-Adenosyl-L-methionine. Orthophosphate + Diphosphate + S-Adenosyl-L-methionine <=> ATP + L-Methionine + H2O (R00177, EC 2.5.1.6). Catalysed by S-adenosylmethionine synthetase: AXF12_08720.
Step 2: S-Adenosyl-L-methionine => S-Adenosyl-L-homocysteine. Reaction R10404. No gene is listed for this step.
Step 3: S-Adenosyl-L-homocysteine => S-Ribosyl-L-homocysteine. S-Adenosyl-L-homocysteine + H2O <=> S-Ribosyl-L-homocysteine + Adenine (R00194, EC 3.2.2.9). Catalysed by adenosylhomocysteine nucleosidase: AXF12_09355.
Step 4: S-Ribosyl-L-homocysteine => L-Homocysteine. S-Ribosyl-L-homocysteine <=> (S)-4,5-Dihydroxypentane-2,3-dione + L-Homocysteine (R01291, EC 4.4.1.21). Catalysed by S-ribosylhomocysteine lyase: AXF12_02955.
Step 5: L-Homocysteine => L-Cystathionine. Reaction R10305. No gene is listed for this step.
Step 6: L-Cystathionine => L-Cysteine. Reaction R01001. No gene is listed for this step.

Reaction sequence 11 (genes listed for only part of it):
Step 1: 3-Phospho-D-glycerate <=> 3-Phosphonooxypyruvate. 3-Phospho-D-glycerate + NAD+ <=> 3-Phosphonooxypyruvate + NADH + H+ (R01513, EC 1.1.1.95). Catalysed by D-3-phosphoglycerate dehydrogenase / 2-oxoglutarate reductase: AXF12_02390, AXF12_05525.
Step 2: 3-Phosphonooxypyruvate <=> O-Phospho-L-serine. O-Phospho-L-serine + 2-Oxoglutarate <=> 3-Phosphonooxypyruvate + L-Glutamate (R04173, EC 2.6.1.52). Catalysed by phosphoserine aminotransferase: AXF12_04970.
Step 3: O-Phospho-L-serine => L-Serine. Reaction R00582. No gene is listed for this step.

Reaction sequence 12 (genes listed for only part of it):
Step 1: D-Ribulose 5-phosphate + Formaldehyde <=> D-arabino-Hex-3-ulose 6-phosphate. Reaction R05338. No gene is listed for this step.
Step 2: D-arabino-Hex-3-ulose 6-phosphate <=> D-Fructose 6-phosphate. Reaction R05339. No gene is listed for this step.
Step 3: D-Fructose 6-phosphate <=> D-Fructose 1,6-bisphosphate. ATP + D-Fructose 6-phosphate <=> ADP + D-Fructose 1,6-bisphosphate (R00756, EC 2.7.1.11). Catalysed by 6-phosphofructokinase 1: AXF12_05455.
Step 4: D-Fructose 1,6-bisphosphate <=> D-Glyceraldehyde 3-phosphate. D-Fructose 1,6-bisphosphate <=> Glycerone phosphate + D-Glyceraldehyde 3-phosphate (R01068, EC 4.1.2.13). Catalysed by fructose-bisphosphate aldolase, class II: AXF12_07155.

Further reactions:
3-Methyl-2-oxobutanoic acid <=> L-Valine. L-Valine + 2-Oxoglutarate <=> 3-Methyl-2-oxobutanoic acid + L-Glutamate (R01214, EC 2.6.1.42). Catalysed by branched-chain amino acid aminotransferase: AXF12_04840.
(S)-3-Methyl-2-oxopentanoic acid <=> L-Isoleucine. L-Isoleucine + 2-Oxoglutarate <=> (S)-3-Methyl-2-oxopentanoic acid + L-Glutamate (R02199, EC 2.6.1.42). Catalysed by branched-chain amino acid aminotransferase: AXF12_04840.
N-Acetyl-L-glutamate 5-semialdehyde => N-Acetylornithine. N-Acetylornithine + 2-Oxoglutarate <=> N-Acetyl-L-glutamate 5-semialdehyde + L-Glutamate (R02283, EC 2.6.1.11). Catalysed by acetylornithine/N-succinyldiaminopimelate aminotransferase: AXF12_03260.
L-Threonine => 2-Oxobutanoate. L-Threonine <=> 2-Oxobutanoate + Ammonia (R00996, EC 4.3.1.19). Catalysed by threonine dehydratase: AXF12_10900.
Indoleglycerol phosphate => L-Tryptophan. L-Serine + Indoleglycerol phosphate <=> L-Tryptophan + D-Glyceraldehyde 3-phosphate + H2O (R02722, EC 4.2.1.20). Catalysed by tryptophan synthase beta chain: AXF12_00275.
Phenylpyruvate => L-Phenylalanine. L-Phenylalanine + 2-Oxoglutarate <=> Phenylpyruvate + L-Glutamate (R00694, EC 2.6.1.1). Catalysed by aspartate aminotransferase: AXF12_06075, AXF12_08020, AXF12_08285.
L-Serine + L-Homocysteine => L-Cystathionine. L-Serine + L-Homocysteine <=> L-Cystathionine + H2O (R01290, EC 4.2.1.22). Catalysed by cystathionine beta-synthase: AXF12_04540.
D-Ribose 5-phosphate => 5-Phospho-alpha-D-ribose 1-diphosphate. ATP + D-Ribose 5-phosphate <=> AMP + 5-Phospho-alpha-D-ribose 1-diphosphate (R01049, EC 2.7.6.1). Catalysed by ribose-phosphate pyrophosphokinase: AXF12_08445.
L-Aspartate <=> Oxaloacetate. L-Aspartate + 2-Oxoglutarate <=> Oxaloacetate + L-Glutamate (R00355, EC 2.6.1.1). Catalysed by aspartate aminotransferase: AXF12_06075, AXF12_08020, AXF12_08285.
L-Aspartate => L-Asparagine. ATP + L-Aspartate + Ammonia <=> AMP + Diphosphate + L-Asparagine (R00483, EC 6.3.1.1). Catalysed by aspartate--ammonia ligase: AXF12_11640, AXF12_11715.
L-Glutamate => L-Glutamine. ATP + L-Glutamate + Ammonia <=> ADP + Orthophosphate + L-Glutamine (R00253, EC 6.3.1.2). Catalysed by glutamine synthetase: AXF12_09885.
L-Threonine <=> Glycine. L-Threonine <=> Glycine + Acetaldehyde (R00751, EC 4.1.2.48). Catalysed by threonine aldolase: AXF12_06370.
Glycine <=> L-Serine. 5,10-Methylenetetrahydrofolate + Glycine + H2O <=> Tetrahydrofolate + L-Serine (R00945, EC 2.1.2.1). Catalysed by glycine hydroxymethyltransferase: glyA (AXF12_08100).
L-Serine => Pyruvate. L-Serine <=> Pyruvate + Ammonia (R00220, EC 4.3.1.17, 4.3.1.19). Catalysed by L-serine dehydratase: AXF12_07590; threonine dehydratase: AXF12_10900.
O-Phospho-L-serine => L-Cysteine. O-Phospho-L-serine + Hydrogen sulfide <=> L-Cysteine + Orthophosphate (R07274, EC 2.5.1.47). Catalysed by cysteine synthase: AXF12_07220.
L-Leucine <=> 4-Methyl-2-oxopentanoate. L-Leucine + 2-Oxoglutarate <=> 4-Methyl-2-oxopentanoate + L-Glutamate (R01090, EC 2.6.1.42). Catalysed by branched-chain amino acid aminotransferase: AXF12_04840.

Name of this pathway: Biosynthesis of amino acids - Capnocytophaga haemolytica
KEGG pathway chg01230
Class: Pathway map

This map presents a modular architecture of the biosynthesis pathways of twenty amino acids, which may be viewed as consisting of the core part and its extensions. The core part is the KEGG module for conversion of three-carbon compounds from glyceraldehyde-3P to pyruvate, together with the pathways around serine and glycine. This KEGG module is the most conserved one in the KEGG MODULE database and is found in almost all the completely sequenced genomes. The extensions are the pathways containing the reaction modules RM001, RM033, RM032, and RM002 for biosynthesis of branched-chain amino acids (left) and basic amino acids (bottom), and the pathways for biosynthesis of histidine and aromatic amino acids (top right). It is interesting to note that the so-called essential amino acids that cannot be synthesized in human and other organisms generally appear in these extensions. Furthermore, the bottom extension of basic amino acids appears to be most divergent containing multiple pathways for lysine biosynthesis and multiple gene sets for arginine biosynthesis.

Modules complete in this genome:
Cysteine biosynthesis, serine => cysteine (M00021)
Citrate cycle, first carbon oxidation, oxaloacetate => 2-oxoglutarate (M00010)
Glycolysis, core module involving three-carbon compounds (M00002)
PRPP biosynthesis, ribose-5P => PRPP (M00005)
Pentose phosphate pathway, non-oxidative phase, fructose-6P => ribose-5P (M00007)
Threonine biosynthesis, aspartate => homoserine => threonine (M00018)
